1163743.3 (emmamglass/PATHGENN): Drug metabolism - other enzymes
Organism: Helicobacter pylori HUP-B14
4 reactions and 4 genes.
The model file names no subsystems; reactions are grouped by the subsystem or pathway that their identifiers have in BiGG, VMH, KEGG or MetaCyc, so a group may be only a fragment of its pathway.
The model names genes by KEGG entries, such as dau:Daud_2046. These are probably homologs, not this organism's own genes.

reaction | equation | compartment | EC | gene rule | PMID
rxn11749_c: 5'-deoxy-5-fluorocytidine aminohydrolase | 5'-Deoxy-5-fluorocytidine + H2O + H+ <-> Doxifluridine + NH3 | cytosol | 3.5.4.5 | dau:Daud_2046 | -
rxn11768_c: 6-thioinosine 5'-monophosphate:NAD+ oxidoreductase | 6-Thioinosine 5'-monophosphate + H2O + NAD <-> 6-Thioxanthine 5'-monophosphate + NADH + H+ | cytosol | 1.1.1.205 | hcn:HPB14_02515 | -
rxn11772_c: 6-Thioxanthine 5'-Monophosphate:L-Glutamine Amido-Ligase (Amp-Forming) | 6-Thioxanthine 5'-monophosphate + H2O + ATP + L-Glutamine <-> 6-Thioguanosine monophosphate + PPi + AMP + L-Glutamate + 3 H+ | cytosol | 6.3.5.2 | hcn:HPB14_04855 | -
rxn11756_c: alpha-fluoro-beta-ureidopropionic acid amidohydrolase | 2-Fluoro-3-ureidopropionic acid + H2O + 2 H+ -> alpha-Fluoro-beta-alanine + CO2 + NH3 | cytosol | 3.5.1.6 | hhe:HH_1352 | -